Pyruvate metabolism in an organism or community that the file does not name
Subsystem of NT5049 (franciscozorrilla/melanie_screen_GEMs), a genome-scale metabolic model of an organism or community that the file does not name. It holds 11 reactions and 16 genes.
The model file names no subsystems; reactions are grouped by the subsystem or pathway that their identifiers have in BiGG, VMH, KEGG or MetaCyc, so a group may be only a fragment of its pathway.

1. Acetaldehyde dehydrogenase (acetylating) (ACALD), EC 1.2.1.10
   Acetaldehyde + CoA + NAD+ <=> Acetyl-CoA + H+ + NADH  (cytosol)
   Genes: NZ_LR699004_1_3295

2. Phosphotransacetylase (PTAr), EC 2.3.1.8
   Acetyl-CoA + Phosphate <=> Acetyl phosphate + CoA  (cytosol)
   Genes: NZ_LR699004_1_531 or NZ_LR699004_1_992

3. Acetate kinase (ACKr), EC 2.7.2.15
   Acetate + ATP <=> Acetyl phosphate + ADP  (cytosol)
   Genes: NZ_LR699004_1_3117 or NZ_LR699004_1_532

4. Acetyl-CoA synthetase (ACS), EC 6.2.1.1
   Acetate + ATP + CoA => Acetyl-CoA + AMP + Diphosphate  (cytosol)
   Genes: NZ_LR699004_1_3638

5. Aldose reductase (acetol) (ALR3)
   Acetol + H+ + NADPH => (S)-Propane-1,2-diol + NADP+  (cytosol)

6. D-lactate dehydrogenase (LDH_D), EC 1.1.1.28
   D-Lactate + NAD+ <=> H+ + NADH + Pyruvate  (cytosol)
   Genes: NZ_LR699004_1_2810

7. Pyruvate formate lyase (PFL), EC 2.3.1.54
   CoA + Pyruvate => Acetyl-CoA + Formate  (cytosol)
   Genes: NZ_LR699004_1_3169 or NZ_LR699004_1_3170 or (NZ_LR699004_1_3169 and NZ_LR699004_1_3170) or (NZ_LR699004_1_878 and NZ_LR699004_1_879)

8. Pyruvate flavodoxin oxidoreductase (PFOR), EC 1.2.7.-, 1.2.7.1
   CoA + H+ + Pyruvate + Flavodoxin (oxidized) - obsolete => Acetyl-CoA + CO2 + Flavodoxin (reduced) - obsolete  (cytosol)
   Genes: NZ_LR699004_1_3619 or NZ_LR699004_1_871

9. Pyruvate synthase (POR5)
   CoA + 2 Flavodoxin semi oxidized + Pyruvate => Acetyl-CoA + CO2 + 2 Flavodoxin reduced + H+  (cytosol)
   Genes: NZ_LR699004_1_3619

10. Sodium transport out via ABC system (NAabcO), EC 3.6.3.15, 3.6.3.7
   ATP [cytosol] + H2O [cytosol] + Sodium [cytosol] => ADP [cytosol] + H+ [cytosol] + Phosphate [cytosol] + Sodium [extracellular space]
   Genes: NZ_LR699004_1_3979

11. Oxaloacetate decarboxylase (OAADC), EC 4.1.1.3
   H+ + Oxaloacetate => CO2 + Pyruvate  (cytosol)
   Genes: NZ_LR699004_1_2799 or NZ_LR699004_1_2800